KBase model GCF_000454045.1: Fatty Acid Degradation
Organism: Rhodococcus erythropolis CCM2595
7 reactions and 57 genes.
The model file names no subsystems; reactions are grouped by the subsystem or pathway that their identifiers have in BiGG, VMH, KEGG or MetaCyc, so a group may be only a fragment of its pathway.

- NAD + (S)-3-Hydroxybutyryl-CoA <-> NADH + H+ + Acetoacetyl-CoA in the cytosol. (S)-3-Hydroxybutanoyl-CoA:NAD+ oxidoreductase (EC 1.1.1.211, 1.1.1.35), encoded by O5Y_RS26680 and O5Y_RS26905 and O5Y_RS24400 and O5Y_RS01865 and O5Y_RS23560 and O5Y_RS07410 and O5Y_RS12985.
- 2 Acetyl-CoA <-> CoA + Acetoacetyl-CoA in the cytosol. Acetyl-CoA:acetyl-CoA C-acetyltransferase (EC 2.3.1.9), encoded by O5Y_RS01860 or (O5Y_RS20970 and O5Y_RS24395 and O5Y_RS26525 and O5Y_RS05055 and O5Y_RS23165 and O5Y_RS17925 and O5Y_RS01960 and O5Y_RS25940 and O5Y_RS12990 and O5Y_RS05490 and O5Y_RS04145 and O5Y_RS00730 and O5Y_RS23120 and O5Y_RS19830 and O5Y_RS26685 and O5Y_RS03960 and O5Y_RS20965 and O5Y_RS24005 and O5Y_RS01050) or (O5Y_RS20970 and O5Y_RS24395 and O5Y_RS05055 and O5Y_RS23165 and O5Y_RS17925 and O5Y_RS24955 and O5Y_RS01960 and O5Y_RS25940 and O5Y_RS24465 and O5Y_RS05490 and O5Y_RS19830 and O5Y_RS23120 and O5Y_RS26685 and O5Y_RS03960 and O5Y_RS24005 and O5Y_RS01050).
- NADH + H+ + (2E)-Octenoyl-CoA -> NAD + Octanoyl-CoA in the cytosol. acyl-CoA dehydrogenase (octanoyl-CoA), encoded by O5Y_RS00750.
- NADH + H+ + (2E)-Tetradecenoyl-CoA -> NAD + Myristoyl-CoA in the cytosol. acyl-CoA dehydrogenase (tetradecanoyl-CoA), encoded by O5Y_RS00750.
- (S)-3-Hydroxybutyryl-CoA <-> (R)-3-Hydroxybutanoyl-CoA in the cytosol. (S)-3-Hydroxybutanoyl-CoA 3-epimerase (EC 5.1.2.3), encoded by O5Y_RS01865 and O5Y_RS12985.
- (S)-3-Hydroxybutyryl-CoA <-> H2O + Crotonyl-CoA in the cytosol. (S)-3-Hydroxybutanoyl-CoA hydro-lyase (EC 4.2.1.-, 4.2.1.17, 4.2.1.55), encoded by O5Y_RS09815 and O5Y_RS02955 and O5Y_RS23025 and O5Y_RS19835 and O5Y_RS12985 and O5Y_RS24430 and O5Y_RS21225 and O5Y_RS26285 and O5Y_RS04170 and O5Y_RS11810 and O5Y_RS24240 and O5Y_RS19055 and O5Y_RS24425 and O5Y_RS21960 and O5Y_RS11280 and O5Y_RS03135 and O5Y_RS25980 and O5Y_RS20890 and O5Y_RS03935 and O5Y_RS26560 and O5Y_RS24490 and O5Y_RS23180 and O5Y_RS10985 and O5Y_RS23675 and O5Y_RS08310 and O5Y_RS24520.
- Crotonyl-CoA + FADH2 -> FAD + H+ + Butyryl-CoA in the cytosol. Butanoyl-CoA:oxygen 2-oxidoreductase (EC 1.3.3.6, 1.3.8.1, 1.3.99.-), encoded by O5Y_RS08715 and O5Y_RS08325.